One subsystem of LPlantarum (Anna-cell/mimeco), a genome-scale metabolic model of an organism or community that the file does not name: 6 reactions and 2 genes.

- H2O + S-Adenosyl-homocysteine <-> Adenine + S-Ribosylhomocysteine in the cytosol. S-Adenosyl-L-homocysteine homocysteinylribohydrolase (EC 3.2.2.9), encoded by WP_003640845.1.
- H2O + 5-Methylthioadenosine <-> Adenine + 5-Methylthio-D-ribose in the cytosol. Methylthioadenosine methylthioribohydrolase (EC 3.2.2.9, 3.2.2.16), encoded by WP_003640845.1.
- H2O + 5'-Deoxyadenosine <-> Adenine + 5'-deoxyribose in the cytosol. 5'-deoxyadenosine nuclosidase (EC 3.2.2.9), encoded by WP_003640845.1.
- H2O + 5'-Deoxyadenosine <-> Adenine + 5-Deoxy-D-ribose in the cytosol. 5'-deoxyadenosine nuclosidase (EC 3.2.2.9), encoded by WP_003640845.1.
- H2O + S-Ribosylhomocysteine <-> Homocysteine + D-Ribose in the cytosol. S-(5-deoxy-D-ribos-5-yl)-L-homocysteine homocysteine-lyase (EC 4.4.1.21, 3.13.1.2), encoded by WP_003641031.1.
- S-Ribosylhomocysteine <-> Homocysteine + 4-5-dihydroxy-2-3-pentanedione in the cytosol. S-ribosylhomocysteine lyase (EC 4.4.1.21, 3.13.1.2), encoded by WP_003641031.1.

Subsystem: autoinducer AI-2 biosynthesis II (Vibrio)